eco_Lim_v7 (matthewmoore1/Limonene-Project), a genome-scale metabolic model of Escherichia coli str. K-12 substr. MG1655: subsystems with one or two reactions
The model file names no subsystems; reactions are grouped by the subsystem or pathway that their identifiers have in BiGG, VMH, KEGG or MetaCyc, so a group may be only a fragment of its pathway.

Benzoate degradation
- Coenzyme A + 3-Oxoadipyl-CoA → Acetyl-CoA + Succinyl-CoA in the cytoplasm. 3-oxoadipyl-CoA thiolase (EC 2.3.1.16, 2.3.1.174), encoded by paaJ.

Alternate Carbon
- trans-Aconitate ⇌ cis-Aconitate in the cytoplasm. aconitate isomerase (spontaneous) (EC 5.3.3.7), spontaneous (no gene).
- trans-Aconitate + S-Adenosyl-L-methionine → E-3-carboxy-2-pentenedioate 6-methyl ester + S-Adenosyl-L-homocysteine in the cytoplasm. Trans-aconitate methyltransferase (EC 2.1.1.144), encoded by tam.

Biomass and maintenance functions
- ATP + H2O → ADP + H+ + Phosphate in the cytoplasm. ATP maintenance requirement (EC 3.6.1.15, 3.6.1.3, 3.6.1.5), no gene assigned.
- ATP + H2O → ADP + H+ + Phosphate in the cytoplasm. nucleoside-triphosphatase (ATP) (EC 3.6.1.15, 3.6.1.3, 3.6.1.5), encoded by hscC or rsgA.

Glycine, serine and threonine metabolism
- Betaine aldehyde + H2O + Nicotinamide adenine dinucleotide → Glycine betaine + 2 H+ + Nicotinamide adenine dinucleotide - reduced in the cytoplasm. betaine-aldehyde dehydrogenase (EC 1.2.1.8), encoded by betB.

Alternate Carbon and Nitrogen source, Amines and Polyamines Metabolism
- Betaine aldehyde + H2O + Nicotinamide adenine dinucleotide phosphate → Glycine betaine + 2 H+ + Nicotinamide adenine dinucleotide phosphate - reduced in the cytoplasm. betaine-aldehyde dehydrogenase (EC 1.2.1.8), encoded by betB.

ROS Detoxification
- 2 Hydrogen peroxide → 2 H2O + O2 in the cytoplasm. catalase (EC 1.11.1.21, 1.11.1.6), encoded by katE or katG. Closed in the default model.
- 2 H+ + 2 Superoxide anion → Hydrogen peroxide + O2 in the cytoplasm. superoxide dismutase (EC 1.15.1.1), encoded by sodA or sodB. Closed in the default model.

Other Amino Acid Metabolism
- Choline + Nicotinamide adenine dinucleotide → Betaine aldehyde + H+ + Nicotinamide adenine dinucleotide - reduced in the cytoplasm. choline dehydrogenase (EC 1.1.1, 1.1.1.1), encoded by betA.

Sulfite metabolism
- Hydrogen cyanide + Thiosulfate → H+ + Sulfite + Thiocyanate in the cytoplasm. Cyanide sulfurtransferase (EC 2.8.1.1), encoded by glpE.

Iron uptake and metabolism
- 2 flavodoxin semi oxidized + Nicotinamide adenine dinucleotide phosphate - reduced → 2 Flavodoxin reduced + H+ + Nicotinamide adenine dinucleotide phosphate in the cytoplasm. flavodoxin reductase (NADPH), encoded by (fldA and fpr) or (fldB and fpr).

Glutathione metabolism
- 2 Reduced glutathione + Hydrogen peroxide → Oxidized glutathione + 2 H2O in the cytoplasm. glutathione peridoxase (EC 1.11.1.9), encoded by btuE.

Butanoate metabolism
- CO2 + H2O ⇌ H+ + Bicarbonate in the cytoplasm. HCO3 equilibration reaction (EC 4.2.1.1), encoded by can or cynT.

Ubiquinone and other terpenoid-quinone biosynthesis
- chorismate → Isochorismate in the cytoplasm. Isochorismate Synthase, encoded by entC.

Respiration
- ATP + Diphosphate ⇌ ADP + Inorganic triphosphate in the cytoplasm. polyphosphate kinase, encoded by ppk.
- ATP + Phosphate ⇌ ADP + Diphosphate in the cytoplasm. polyphosphate kinase, encoded by ppk.

Selenoamino acid metabolism
- ATP + H2O + Selenide → AMP + Phosphate + Selenophosphate in the cytoplasm. Selenophosphate synthase (EC 2.7.9.3), encoded by selD.

Sulfur metabolism
- 5 H+ + 3 Nicotinamide adenine dinucleotide phosphate - reduced + Sulfite → 3 H2O + Hydrogen sulfide + 3 Nicotinamide adenine dinucleotide phosphate in the cytoplasm. sulfite reductase (NADPH2), encoded by cysI and cysJ.

Cofactor and Prosthetic Group Metabolism
- Hydrogen peroxide + Reduced thioredoxin → 2 H2O + Oxidized thioredoxin in the cytoplasm. hydrogen peroxide reductase (thioredoxin) (EC 1.11.1.15, 1.11.1.16), encoded by (bcp and trxA) or (bcp and trxC) or btuE.

Glycine, serine, alanine, and threonine metabolism
- L-Allo-threonine → Acetaldehyde + Glycine in the cytoplasm. L-allo-Threonine Aldolase, encoded by glyA or ltaE.
- L-Threonine → Acetaldehyde + Glycine in the cytoplasm. Threonine aldolase, encoded by glyA or ltaE.

Nucleotides and nucleic acids
- 2 H2O + O2 + Urate → Allantoin + CO2 + Hydrogen peroxide in the cytoplasm. uricase (EC 1.7.3.3), no gene assigned.

Cholesterol metabolism
- Acetoacetyl-CoA + Acetyl-CoA + H2O → Hydroxymethyl glutaryl-CoA + Coenzyme A in the cytoplasm. Hydroxymethyl glutaryl-CoA synthase (EC 2.3.3.10), encoded by SA_RS13375.